A KEGG organism pathway
Organism: Psychrobacter sp. SC65A.3 (Prokaryotes > Bacteria > other Gammaproteobacteria > Psychrobacter)
The steps and any description are KEGG's general ones. This genome's genes are matched to them by orthology.
Only part of this genome's gene assignments is listed here.

Reaction sequence 1
1) L-Proline <=> (S)-1-Pyrroline-5-carboxylate. L-Proline + Quinone <=> (S)-1-Pyrroline-5-carboxylate + Hydroquinone (R01253, EC 1.5.5.2). Catalysed by RHH-type transcriptional regulator, proline utilization regulon repressor / proline dehydrogenase / delta 1-pyrroline-5-carboxylate dehydrogenase: putA (SC65A3_01432).
2) (S)-1-Pyrroline-5-carboxylate <=> L-Glutamate 5-semialdehyde. L-Glutamate 5-semialdehyde <=> (S)-1-Pyrroline-5-carboxylate + H2O (R03314). Non-enzymatic.
3) L-Glutamate 5-semialdehyde <=> L-Glutamate. L-Glutamate 5-semialdehyde + NADP+ + H2O <=> L-Glutamate + NADPH + H+ (R13148, EC 1.2.1.88). Catalysed by RHH-type transcriptional regulator, proline utilization regulon repressor / proline dehydrogenase / delta 1-pyrroline-5-carboxylate dehydrogenase: putA.

Reaction sequence 2 (genes listed for only part of it)
1) D-Fructose 6-phosphate <=> D-Glucosamine 6-phosphate. Reaction R00768.
2) D-Glucosamine 6-phosphate <=> alpha-D-Glucosamine 1-phosphate. Reaction R02060.
3) alpha-D-Glucosamine 1-phosphate <=> N-Acetyl-alpha-D-glucosamine 1-phosphate. Acetyl-CoA + alpha-D-Glucosamine 1-phosphate <=> CoA + N-Acetyl-alpha-D-glucosamine 1-phosphate (R05332, EC 2.3.1.157). Catalysed by bifunctional UDP-N-acetylglucosamine pyrophosphorylase / glucosamine-1-phosphate N-acetyltransferase: glmU (SC65A3_00062).
4) N-Acetyl-alpha-D-glucosamine 1-phosphate <=> UDP-N-acetyl-alpha-D-glucosamine. UTP + N-Acetyl-alpha-D-glucosamine 1-phosphate <=> Diphosphate + UDP-N-acetyl-alpha-D-glucosamine (R00416, EC 2.7.7.23). Catalysed by bifunctional UDP-N-acetylglucosamine pyrophosphorylase / glucosamine-1-phosphate N-acetyltransferase: glmU.

Reaction sequence 3 (genes listed for only part of it)
1) Palmitoyl-CoA <=> trans-Hexadec-2-enoyl-CoA. Palmitoyl-CoA + FAD <=> trans-Hexadec-2-enoyl-CoA + FADH2 (R01279, EC 1.3.99.-). Catalysed by acyl-CoA dehydrogenase: fadE (SC65A3_00401).
2) trans-Hexadec-2-enoyl-CoA <=> (S)-3-Hydroxyhexadecanoyl-CoA. Reaction R04738.
3) (S)-3-Hydroxyhexadecanoyl-CoA <=> 3-Oxopalmitoyl-CoA. Reaction R04737.
4) 3-Oxopalmitoyl-CoA <=> Tetradecanoyl-CoA + Acetyl-CoA. Tetradecanoyl-CoA + Acetyl-CoA <=> CoA + 3-Oxopalmitoyl-CoA (R03991, EC 2.3.1.16). Catalysed by acetyl-CoA acyltransferase: fadA_1 (SC65A3_00288).
5) Tetradecanoyl-CoA <=> trans-Tetradec-2-enoyl-CoA. Tetradecanoyl-CoA + FAD <=> trans-Tetradec-2-enoyl-CoA + FADH2 (R03990, EC 1.3.99.-). Catalysed by acyl-CoA dehydrogenase: fadE.
6) trans-Tetradec-2-enoyl-CoA <=> (S)-3-Hydroxytetradecanoyl-CoA. Reaction R04740.
7) (S)-3-Hydroxytetradecanoyl-CoA <=> 3-Oxotetradecanoyl-CoA. Reaction R04739.
8) 3-Oxotetradecanoyl-CoA <=> Lauroyl-CoA + Acetyl-CoA. Lauroyl-CoA + Acetyl-CoA <=> CoA + 3-Oxotetradecanoyl-CoA (R03858, EC 2.3.1.16). Catalysed by acetyl-CoA acyltransferase: fadA_1.
9) Lauroyl-CoA <=> 2-trans-Dodecenoyl-CoA. Lauroyl-CoA + FAD <=> 2-trans-Dodecenoyl-CoA + FADH2 (R03857, EC 1.3.99.-). Catalysed by acyl-CoA dehydrogenase: fadE.
10) 2-trans-Dodecenoyl-CoA <=> (S)-3-Hydroxydodecanoyl-CoA. Reaction R04170.
11) (S)-3-Hydroxydodecanoyl-CoA <=> 3-Oxododecanoyl-CoA. Reaction R04741.
12) 3-Oxododecanoyl-CoA <=> Decanoyl-CoA + Acetyl-CoA. Decanoyl-CoA + Acetyl-CoA <=> CoA + 3-Oxododecanoyl-CoA (R04742, EC 2.3.1.16). Catalysed by acetyl-CoA acyltransferase: fadA_1.
13) Decanoyl-CoA <=> trans-Dec-2-enoyl-CoA. Decanoyl-CoA + FAD <=> trans-Dec-2-enoyl-CoA + FADH2 (R04754, EC 1.3.99.-). Catalysed by acyl-CoA dehydrogenase: fadE.
14) trans-Dec-2-enoyl-CoA <=> (S)-Hydroxydecanoyl-CoA. Reaction R04744.
15) (S)-Hydroxydecanoyl-CoA <=> 3-Oxodecanoyl-CoA. Reaction R04743.
16) 3-Oxodecanoyl-CoA <=> Octanoyl-CoA + Acetyl-CoA. Octanoyl-CoA + Acetyl-CoA <=> CoA + 3-Oxodecanoyl-CoA (R03778, EC 2.3.1.16). Catalysed by acetyl-CoA acyltransferase: fadA_1.
17) Octanoyl-CoA <=> trans-Oct-2-enoyl-CoA. Octanoyl-CoA + FAD <=> trans-Oct-2-enoyl-CoA + FADH2 (R03777, EC 1.3.99.-). Catalysed by acyl-CoA dehydrogenase: fadE.
18) trans-Oct-2-enoyl-CoA <=> (S)-3-Hydroxyoctanoyl-CoA. Reaction R04746.
19) (S)-3-Hydroxyoctanoyl-CoA <=> 3-Oxooctanoyl-CoA. Reaction R04745.
20) 3-Oxooctanoyl-CoA <=> Hexanoyl-CoA + Acetyl-CoA. Hexanoyl-CoA + Acetyl-CoA <=> CoA + 3-Oxooctanoyl-CoA (R04747, EC 2.3.1.16). Catalysed by acetyl-CoA acyltransferase: fadA_1.
21) Hexanoyl-CoA <=> trans-Hex-2-enoyl-CoA. Hexanoyl-CoA + FAD <=> trans-Hex-2-enoyl-CoA + FADH2 (R04751, EC 1.3.99.-). Catalysed by acyl-CoA dehydrogenase: fadE.
22) trans-Hex-2-enoyl-CoA <=> (S)-Hydroxyhexanoyl-CoA. Reaction R04749.
23) (S)-Hydroxyhexanoyl-CoA <=> 3-Oxohexanoyl-CoA. Reaction R04748.
24) 3-Oxohexanoyl-CoA <=> Butanoyl-CoA + Acetyl-CoA. Acetyl-CoA + Butanoyl-CoA <=> CoA + 3-Oxohexanoyl-CoA (R01177, EC 2.3.1.16). Catalysed by acetyl-CoA acyltransferase: fadA_1.
25) Butanoyl-CoA <=> Crotonoyl-CoA. Butanoyl-CoA + FAD <=> FADH2 + Crotonoyl-CoA (R01175, EC 1.3.99.-). Catalysed by acyl-CoA dehydrogenase: fadE.
26) Crotonoyl-CoA <=> (S)-3-Hydroxybutanoyl-CoA. Reaction R03026.
27) (S)-3-Hydroxybutanoyl-CoA <=> Acetoacetyl-CoA. Reaction R01975.
28) Acetoacetyl-CoA <=> Acetyl-CoA. 2 Acetyl-CoA <=> CoA + Acetoacetyl-CoA (R00238, EC 2.3.1.16). Catalysed by acetyl-CoA acyltransferase: fadA_1.

Further reactions
- Succinate <=> Fumarate. Quinone + Succinate <=> Hydroquinone + Fumarate (R02164, EC 1.3.5.1). Catalysed by succinate dehydrogenase iron-sulfur subunit: sdhB (SC65A3_02447).
- Fumarate <=> (S)-Malate. (S)-Malate <=> Fumarate + H2O (R01082, EC 4.2.1.2). Catalysed by fumarate hydratase, class II: fumC (SC65A3_00632).
- 3-Oxo-OPC8-CoA <=> OPC6-CoA. OPC6-CoA + Acetyl-CoA <=> CoA + 3-Oxo-OPC8-CoA (R07891, EC 2.3.1.16). Catalysed by acetyl-CoA acyltransferase: fadA_1.
- 3-Oxo-OPC6-CoA <=> OPC4-CoA. OPC4-CoA + Acetyl-CoA <=> CoA + 3-Oxo-OPC6-CoA (R07895, EC 2.3.1.16). Catalysed by acetyl-CoA acyltransferase: fadA_1.
- 3-Oxo-OPC4-CoA <=> (+)-7-Isojasmonic acid CoA. (+)-7-Isojasmonic acid CoA + Acetyl-CoA <=> CoA + 3-Oxo-OPC4-CoA (R07899, EC 2.3.1.16). Catalysed by acetyl-CoA acyltransferase: fadA_1.
- Succinate <=> Succinyl-CoA. ATP + Succinate + CoA <=> ADP + Orthophosphate + Succinyl-CoA (R00405, EC 6.2.1.5). Catalysed by succinyl-CoA synthetase alpha subunit: sucD (SC65A3_02442); succinyl-CoA synthetase beta subunit: sucC (SC65A3_02443).
- 2-Oxoglutarate <=> Isocitrate. Isocitrate + NADP+ <=> 2-Oxoglutarate + CO2 + NADPH + H+ (R00267, EC 1.1.1.42). Catalysed by isocitrate dehydrogenase: icd (SC65A3_02235).
- Isocitrate <=> Oxalosuccinate. Isocitrate + NADP+ <=> Oxalosuccinate + NADPH + H+ (R01899, EC 1.1.1.42). Catalysed by isocitrate dehydrogenase: icd.
- Oxalosuccinate <=> 2-Oxoglutarate. Oxalosuccinate <=> 2-Oxoglutarate + CO2 (R00268, EC 1.1.1.42). Catalysed by isocitrate dehydrogenase: icd.
- L-Methionine <=> S-Adenosyl-L-methionine. Orthophosphate + Diphosphate + S-Adenosyl-L-methionine <=> ATP + L-Methionine + H2O (R00177, EC 2.5.1.6). Catalysed by S-adenosylmethionine synthetase: metK (SC65A3_01672).
- 5'-Phosphoribosyl-N-formylglycinamide <=> 2-(Formamido)-N1-(5'-phosphoribosyl)acetamidine. ATP + 5'-Phosphoribosyl-N-formylglycinamide + L-Glutamine + H2O <=> ADP + Orthophosphate + 2-(Formamido)-N1-(5'-phosphoribosyl)acetamidine + L-Glutamate (R04463, EC 6.3.5.3). Catalysed by phosphoribosylformylglycinamidine synthase: purL (SC65A3_02343).
- 2-(Formamido)-N1-(5'-phosphoribosyl)acetamidine <=> Aminoimidazole ribotide. ATP + 2-(Formamido)-N1-(5'-phosphoribosyl)acetamidine <=> ADP + Orthophosphate + Aminoimidazole ribotide (R04208, EC 6.3.3.1). Catalysed by phosphoribosylformylglycinamidine cyclo-ligase: purM (SC65A3_00672).
- 3-(Imidazol-4-yl)-2-oxopropyl phosphate <=> L-Histidinol phosphate. L-Histidinol phosphate + 2-Oxoglutarate <=> 3-(Imidazol-4-yl)-2-oxopropyl phosphate + L-Glutamate (R03243, EC 2.6.1.9). Catalysed by histidinol-phosphate aminotransferase: hisC_1 (SC65A3_00323), hisC_2 (SC65A3_01360), hisC_3 (SC65A3_01778).
- UDP-2,3-bis(3-hydroxytetradecanoyl)glucosamine + Lipid X <=> Lipid A disaccharide. UDP-2,3-bis(3-hydroxytetradecanoyl)glucosamine + Lipid X <=> UDP + Lipid A disaccharide (R04606, EC 2.4.1.182). Catalysed by lipid-A-disaccharide synthase: lpxB (SC65A3_01086).
- Lipid A disaccharide <=> 2,3,2'3'-Tetrakis(3-hydroxytetradecanoyl)-D-glucosaminyl-1,6-beta-D-glucosamine 1,4'-bisphosphate. ATP + Lipid A disaccharide <=> ADP + 2,3,2'3'-Tetrakis(3-hydroxytetradecanoyl)-D-glucosaminyl-1,6-beta-D-glucosamine 1,4'-bisphosphate (R04657, EC 2.7.1.130). Catalysed by tetraacyldisaccharide 4'-kinase: lpxK (SC65A3_01508).
- L-Glutamate <=> L-Glutamyl-tRNA(Glu). tRNA(Glu) + L-Glutamate + ATP <=> L-Glutamyl-tRNA(Glu) + Diphosphate + AMP (R05578, EC 6.1.1.17). Catalysed by glutamyl-tRNA synthetase: gltX (SC65A3_00079).
- L-Glutamyl-tRNA(Glu) <=> (S)-4-Amino-5-oxopentanoate. L-Glutamyl-tRNA(Glu) + NADPH + H+ <=> (S)-4-Amino-5-oxopentanoate + tRNA(Glu) + NADP+ (R04109, EC 1.2.1.70). Catalysed by glutamyl-tRNA reductase: hemA (SC65A3_02359).
- Glycine <=> Ammonia. Glycine + Tetrahydrofolate + NAD+ <=> 5,10-Methylenetetrahydrofolate + Ammonia + CO2 + NADH + H+ (R01221, EC 1.4.1.27). Catalysed by glycine cleavage system T protein (aminomethyltransferase): gcvT (SC65A3_01713).
- GTP <=> 2,5-Diamino-6-(5-phospho-D-ribosylamino)pyrimidin-4(3H)-one. GTP + 4 H2O <=> Formate + 2,5-Diamino-6-(5-phospho-D-ribosylamino)pyrimidin-4(3H)-one + 2 Orthophosphate (R00425, EC 3.5.4.25). Catalysed by 3,4-dihydroxy 2-butanone 4-phosphate synthase / GTP cyclohydrolase II: ribBA (SC65A3_02455).
- D-Ribulose 5-phosphate <=> L-3,4-Dihydroxybutan-2-one 4-phosphate. D-Ribulose 5-phosphate <=> L-3,4-Dihydroxybutan-2-one 4-phosphate + Formate (R07281, EC 4.1.99.12). Catalysed by 3,4-dihydroxy 2-butanone 4-phosphate synthase / GTP cyclohydrolase II: ribBA.
- 6,7-Dimethyl-8-(D-ribityl)lumazine <=> Riboflavin. 2 6,7-Dimethyl-8-(D-ribityl)lumazine <=> Riboflavin + 5-Amino-6-(1-D-ribitylamino)uracil (R00066, EC 2.5.1.9). Catalysed by riboflavin synthase: ribE (SC65A3_02568).
- Thiamin monophosphate <=> Thiamin diphosphate. ATP + Thiamin monophosphate <=> ADP + Thiamin diphosphate (R00617, EC 2.7.4.16). Catalysed by thiamine-monophosphate kinase: thiL (SC65A3_00064).
- (2S,4S)-4-Hydroxy-2,3,4,5-tetrahydrodipicolinate <=> 2,3,4,5-Tetrahydrodipicolinate. 2,3,4,5-Tetrahydrodipicolinate + NAD+ + H2O <=> (2S,4S)-4-Hydroxy-2,3,4,5-tetrahydrodipicolinate + NADH + H+ (R04198, EC 1.17.1.8). Catalysed by 4-hydroxy-tetrahydrodipicolinate reductase: dapB (SC65A3_02526).
- (2S,4S)-4-Hydroxy-2,3,4,5-tetrahydrodipicolinate <=> 2,3,4,5-Tetrahydrodipicolinate. 2,3,4,5-Tetrahydrodipicolinate + NADP+ + H2O <=> (2S,4S)-4-Hydroxy-2,3,4,5-tetrahydrodipicolinate + NADPH + H+ (R04199, EC 1.17.1.8). Catalysed by 4-hydroxy-tetrahydrodipicolinate reductase: dapB.
- 2,3,4,5-Tetrahydrodipicolinate <=> N-Succinyl-2-L-amino-6-oxoheptanedioate. Succinyl-CoA + 2,3,4,5-Tetrahydrodipicolinate + H2O <=> CoA + N-Succinyl-2-L-amino-6-oxoheptanedioate (R04365, EC 2.3.1.117). Catalysed by 2,3,4,5-tetrahydropyridine-2,6-dicarboxylate N-succinyltransferase: dapD (SC65A3_01792).
- L-Homocysteine <=> L-Methionine. 5-Methyltetrahydropteroyltri-L-glutamate + L-Homocysteine <=> Tetrahydropteroyltri-L-glutamate + L-Methionine (R04405, EC 2.1.1.14). Catalysed by 5-methyltetrahydropteroyltriglutamate--homocysteine methyltransferase: xecA1 (SC65A3_01620).
- 3-Oxoadipyl-CoA <=> Succinyl-CoA. Succinyl-CoA + Acetyl-CoA <=> CoA + 3-Oxoadipyl-CoA (R00829, EC 2.3.1.16). Catalysed by acetyl-CoA acyltransferase: fadA_1.
- 3,4-Dihydroxy-L-phenylalanine <=> 4,5-seco-Dopa. 3,4-Dihydroxy-L-phenylalanine + Oxygen <=> 4,5-seco-Dopa (R08836, EC 1.13.11.-). Catalysed by 4,5-DOPA dioxygenase extradiol: ygiD_2 (SC65A3_02113).
- Deamino-NAD+ <=> NAD+. ATP + Deamino-NAD+ + L-Glutamine + H2O <=> AMP + Diphosphate + NAD+ + L-Glutamate (R00257, EC 6.3.5.1). Catalysed by NAD+ synthase (glutamine-hydrolysing): nadE (SC65A3_02253).
- 3-Methylglutaconyl-CoA <=> (S)-3-Hydroxy-3-methylglutaryl-CoA. (S)-3-Hydroxy-3-methylglutaryl-CoA <=> 3-Methylglutaconyl-CoA + H2O (R02085, EC 4.2.1.18). Catalysed by methylglutaconyl-CoA hydratase: paaF_2 (SC65A3_02208).
- Benzoate <=> (1R,6S)-1,6-Dihydroxycyclohexa-2,4-diene-1-carboxylate. Benzoate + NADH + H+ + Oxygen <=> (1R,6S)-1,6-Dihydroxycyclohexa-2,4-diene-1-carboxylate + NAD+ (R05621, EC 1.14.12.10). Catalysed by benzoate/toluate 1,2-dioxygenase subunit beta: cbdB (SC65A3_01296).
- Toluate <=> cis-1,2-Dihydroxy-4-methylcyclohexa-3,5-diene-1-carboxylate. Toluate + Oxygen + NADH + H+ <=> cis-1,2-Dihydroxy-4-methylcyclohexa-3,5-diene-1-carboxylate + NAD+ (R05290, EC 1.14.12.-). Catalysed by benzoate/toluate 1,2-dioxygenase subunit beta: cbdB.
- o-Toluate <=> 1,2-Dihydroxy-6-methylcyclohexa-3,5-dienecarboxylate. o-Toluate + Oxygen + NADH + H+ <=> 1,2-Dihydroxy-6-methylcyclohexa-3,5-dienecarboxylate + NAD+ (R05428, EC 1.14.12.-). Catalysed by benzoate/toluate 1,2-dioxygenase subunit beta: cbdB.
- m-Methylbenzoate <=> 1,6-Dihydroxy-5-methylcyclohexa-2,4-dienecarboxylate. m-Methylbenzoate + NADH + Oxygen + H+ <=> 1,6-Dihydroxy-5-methylcyclohexa-2,4-dienecarboxylate + NAD+ (R05665, EC 1.14.12.-). Catalysed by benzoate/toluate 1,2-dioxygenase subunit beta: cbdB.
- L-Citrulline + L-Aspartate <=> N-(L-Arginino)succinate. ATP + L-Citrulline + L-Aspartate <=> AMP + Diphosphate + N-(L-Arginino)succinate (R01954, EC 6.3.4.5). Catalysed by argininosuccinate synthase: argG (SC65A3_00664).
- 7-Carboxy-7-carbaguanine <=> 7-Cyano-7-carbaguanine. 2 ATP + Ammonia + 7-Carboxy-7-carbaguanine <=> 2 AMP + 2 Diphosphate + 7-Cyano-7-carbaguanine (R09978, EC 6.3.4.20). Catalysed by 7-cyano-7-deazaguanine synthase: queC (SC65A3_01744).
- 2-Dehydro-3-deoxy-D-arabino-heptonate 7-phosphate <=> 3-Dehydroquinate. 2-Dehydro-3-deoxy-D-arabino-heptonate 7-phosphate <=> 3-Dehydroquinate + Orthophosphate (R03083, EC 4.2.3.4). Catalysed by 3-dehydroquinate synthase: aroB (SC65A3_00348).
- Acetate <=> Acetyl-CoA. ATP + Acetate + CoA <=> AMP + Diphosphate + Acetyl-CoA (R00235, EC 6.2.1.1). Catalysed by acetyl-CoA synthetase: acsA_2 (SC65A3_01681), acs (SC65A3_02348).
- O-Phospho-4-hydroxy-L-threonine <=> 2-Amino-3-oxo-4-phosphonooxybutyrate. O-Phospho-4-hydroxy-L-threonine + NAD+ <=> 2-Amino-3-oxo-4-phosphonooxybutyrate + NADH + H+ (R05681, EC 1.1.1.262). Catalysed by 4-hydroxythreonine-4-phosphate dehydrogenase: pdxA (SC65A3_01136).
- 2-Amino-3-oxo-4-phosphonooxybutyrate <=> 3-Amino-2-oxopropyl phosphate. 2-Amino-3-oxo-4-phosphonooxybutyrate <=> 3-Amino-2-oxopropyl phosphate + CO2 (R07406, EC 1.1.1.262). Catalysed by 4-hydroxythreonine-4-phosphate dehydrogenase: pdxA.
- Hypoxanthine <=> Xanthine. Hypoxanthine + NAD+ + H2O <=> Xanthine + NADH + H+ (R01768, EC 1.17.1.4). Catalysed by xanthine dehydrogenase YagR molybdenum-binding subunit: yagR (SC65A3_00722); xanthine dehydrogenase YagT iron-sulfur-binding subunit: yagT (SC65A3_00720).
- Xanthine <=> Urate. Xanthine + NAD+ + H2O <=> Urate + NADH + H+ (R02103, EC 1.17.1.4). Catalysed by xanthine dehydrogenase YagR molybdenum-binding subunit: yagR; xanthine dehydrogenase YagT iron-sulfur-binding subunit: yagT.
- Orotate + 5-Phospho-alpha-D-ribose 1-diphosphate <=> Orotidine 5'-phosphate. Orotidine 5'-phosphate + Diphosphate <=> Orotate + 5-Phospho-alpha-D-ribose 1-diphosphate (R01870, EC 2.4.2.10). Catalysed by orotate phosphoribosyltransferase: pyrE (SC65A3_00490).
- Urocanate <=> 4-Imidazolone-5-propanoate. 4-Imidazolone-5-propanoate <=> Urocanate + H2O (R02914, EC 4.2.1.49). Catalysed by urocanate hydratase: hutU (SC65A3_00597).
- L-Threonine <=> 2-Oxobutanoate. L-Threonine <=> 2-Oxobutanoate + Ammonia (R00996, EC 4.3.1.19). Catalysed by threonine dehydratase: ilvA (SC65A3_01127).
- dTMP <=> dTDP. ATP + dTMP <=> ADP + dTDP (R02094, EC 2.7.4.9). Catalysed by dTMP kinase: tmk (SC65A3_02398).
- L-Tyrosine <=> 3-(4-Hydroxyphenyl)pyruvate. L-Tyrosine + 2-Oxoglutarate <=> 3-(4-Hydroxyphenyl)pyruvate + L-Glutamate (R00734, EC 2.6.1.9). Catalysed by histidinol-phosphate aminotransferase: hisC_1, hisC_2, hisC_3.
- L-Serine <=> Pyruvate. L-Serine <=> Pyruvate + Ammonia (R00220, EC 4.3.1.19). Catalysed by threonine dehydratase: ilvA.
- dTDP-glucose <=> dTDP-4-oxo-6-deoxy-D-glucose. dTDP-glucose <=> dTDP-4-oxo-6-deoxy-D-glucose + H2O (R06513, EC 4.2.1.46). Catalysed by dTDP-glucose 4,6-dehydratase: rffG (SC65A3_01917).
- L-Glutamate + L-Cysteine <=> gamma-L-Glutamyl-L-cysteine. ATP + L-Glutamate + L-Cysteine <=> ADP + Orthophosphate + gamma-L-Glutamyl-L-cysteine (R00894, EC 6.3.2.2). Catalysed by glutamate---cysteine ligase: gshA (SC65A3_02518).
- UMP <=> UDP. ATP + UMP <=> ADP + UDP (R00158, EC 2.7.4.22). Catalysed by uridylate kinase: pyrH (SC65A3_00871).
- [Protein]-S8-aminomethyldihydrolipoyllysine + Tetrahydrofolate <=> Dihydrolipoylprotein + 5,10-Methylenetetrahydrofolate + Ammonia (R04125, EC 2.1.2.10). Catalysed by glycine cleavage system T protein (aminomethyltransferase): gcvT.
- UDP-alpha-D-galactose <=> UDP-glucose. UDP-glucose <=> UDP-alpha-D-galactose (R00291, EC 5.1.3.2). Catalysed by UDP-glucose 4-epimerase: lnpD (SC65A3_02441).
- Phenylpyruvate <=> L-Phenylalanine. L-Phenylalanine + 2-Oxoglutarate <=> Phenylpyruvate + L-Glutamate (R00694, EC 2.6.1.9). Catalysed by histidinol-phosphate aminotransferase: hisC_1, hisC_2, hisC_3.
- Ubiquinone + NADH + H+ => Ubiquinol + NAD+. Ubiquinone + NADH + H+ + 4 H+ <=> Ubiquinol + NAD+ + 4 H+ (R11945, EC 7.1.1.2). Catalysed by NADH-quinone oxidoreductase subunit A: ndhC (SC65A3_01958); NADH-quinone oxidoreductase subunit B: nuoB (SC65A3_01957); NADH-quinone oxidoreductase subunit H: nuoH (SC65A3_01952); NADH-quinone oxidoreductase subunit J: nuoJ (SC65A3_01950); NADH-quinone oxidoreductase subunit M: nuoM (SC65A3_01947).
- Retinol <=> Retinal. Retinol + NAD+ <=> Retinal + NADH + H+ (R02124, EC 1.1.1.1). Catalysed by S-(hydroxymethyl)glutathione dehydrogenase / alcohol dehydrogenase: frmA (SC65A3_00587).
- Pantetheine 4'-phosphate <=> Dephospho-CoA. Dephospho-CoA + H2O <=> Pantetheine 4'-phosphate + AMP (R03036, EC 3.6.1.9). Catalysed by nucleoside triphosphate diphosphatase: mazG (SC65A3_02436).
- Propanoyl-CoA <=> 2-Methylacetoacetyl-CoA. Propanoyl-CoA + Acetyl-CoA <=> CoA + 2-Methylacetoacetyl-CoA (R00927, EC 2.3.1.16). Catalysed by acetyl-CoA acyltransferase: fadA_1.
- L-Glutamate <=> (S)-1-Pyrroline-5-carboxylate. (S)-1-Pyrroline-5-carboxylate + NAD+ + 2 H2O <=> L-Glutamate + NADH + H+ (R00707, EC 1.2.1.88). Catalysed by RHH-type transcriptional regulator, proline utilization regulon repressor / proline dehydrogenase / delta 1-pyrroline-5-carboxylate dehydrogenase: putA.
- L-erythro-4-Hydroxyglutamate <=> L-1-Pyrroline-3-hydroxy-5-carboxylate. L-1-Pyrroline-3-hydroxy-5-carboxylate + NAD+ + 2 H2O <=> L-erythro-4-Hydroxyglutamate + NADH + H+ (R04444, EC 1.2.1.88). Catalysed by RHH-type transcriptional regulator, proline utilization regulon repressor / proline dehydrogenase / delta 1-pyrroline-5-carboxylate dehydrogenase: putA.
- L-erythro-4-Hydroxyglutamate <=> L-1-Pyrroline-3-hydroxy-5-carboxylate. L-1-Pyrroline-3-hydroxy-5-carboxylate + NADP+ + 2 H2O <=> L-erythro-4-Hydroxyglutamate + NADPH + H+ (R04445, EC 1.2.1.88). Catalysed by RHH-type transcriptional regulator, proline utilization regulon repressor / proline dehydrogenase / delta 1-pyrroline-5-carboxylate dehydrogenase: putA.
- L-erythro-4-Hydroxyglutamate <=> L-4-Hydroxyglutamate semialdehyde. L-erythro-4-Hydroxyglutamate + NADH + H+ <=> L-4-Hydroxyglutamate semialdehyde + NAD+ + H2O (R05051, EC 1.2.1.88). Catalysed by RHH-type transcriptional regulator, proline utilization regulon repressor / proline dehydrogenase / delta 1-pyrroline-5-carboxylate dehydrogenase: putA.
- Acetate <=> Acetyl adenylate. ATP + Acetate <=> Diphosphate + Acetyl adenylate (R00316, EC 6.2.1.1). Catalysed by acetyl-CoA synthetase: acsA_2, acs.
- Acetyl adenylate <=> Acetyl-CoA. Acetyl adenylate + CoA <=> AMP + Acetyl-CoA (R00236, EC 6.2.1.1). Catalysed by acetyl-CoA synthetase: acsA_2, acs.
- D-Alanine <=> D-Alanyl-D-alanine. ATP + 2 D-Alanine <=> ADP + Orthophosphate + D-Alanyl-D-alanine (R01150, EC 6.3.2.4). Catalysed by D-alanine-D-alanine ligase: ddl_1 (SC65A3_00494).
- (S)-3-Hydroxyisobutyrate <=> (S)-Methylmalonate semialdehyde. (S)-3-Hydroxyisobutyrate + NAD+ <=> (S)-Methylmalonate semialdehyde + NADH + H+ (R05066, EC 1.1.1.31). Catalysed by 3-hydroxyisobutyrate dehydrogenase: mmsB (SC65A3_01079).
- Itaconate <=> Itaconyl-CoA. ATP + Itaconate + CoA <=> ADP + Orthophosphate + Itaconyl-CoA (R02404, EC 6.2.1.5). Catalysed by succinyl-CoA synthetase alpha subunit: sucD; succinyl-CoA synthetase beta subunit: sucC.
- GTP <=> GMP. GTP + H2O <=> GMP + Diphosphate (R00426, EC 3.6.1.9). Catalysed by nucleoside triphosphate diphosphatase: mazG.
- Guanine <=> GMP. GMP + Diphosphate <=> Guanine + 5-Phospho-alpha-D-ribose 1-diphosphate (R01229, EC 2.4.2.8). Catalysed by hypoxanthine phosphoribosyltransferase: hpt (SC65A3_01269).
- Xanthine <=> Xanthosine 5'-phosphate. Xanthosine 5'-phosphate + Diphosphate <=> Xanthine + 5-Phospho-alpha-D-ribose 1-diphosphate (R02142, EC 2.4.2.8). Catalysed by hypoxanthine phosphoribosyltransferase: hpt.
- Tetrahydrofolate <=> 10-Formyltetrahydrofolate. 10-Formyltetrahydrofolate + H2O <=> Formate + Tetrahydrofolate (R00944, EC 3.5.1.10). Catalysed by formyltetrahydrofolate deformylase: purU (SC65A3_00538).
- ATP <=> AMP. ATP + H2O <=> AMP + Diphosphate (R00087, EC 3.6.1.9). Catalysed by nucleoside triphosphate diphosphatase: mazG.
- IMP <=> Hypoxanthine. IMP + Diphosphate <=> Hypoxanthine + 5-Phospho-alpha-D-ribose 1-diphosphate (R01132, EC 2.4.2.8). Catalysed by hypoxanthine phosphoribosyltransferase: hpt.
- CTP <=> CMP. CTP + H2O <=> CMP + Diphosphate (R00515, EC 3.6.1.9, 3.6.1.-). Catalysed by nucleoside triphosphate diphosphatase: mazG; nucleoside triphosphate pyrophosphatase: yhdE (SC65A3_02059).
- dCTP <=> dUTP. dCTP + H2O <=> dUTP + Ammonia (R02325, EC 3.5.4.13). Catalysed by dCTP deaminase: dcd (SC65A3_00990).
- dUDP <=> dUMP. ATP + dUMP <=> ADP + dUDP (R02098, EC 2.7.4.9). Catalysed by dTMP kinase: tmk.
- UMP <=> UTP. UTP + H2O <=> UMP + Diphosphate (R00662, EC 3.6.1.9, 3.6.1.-). Catalysed by nucleoside triphosphate diphosphatase: mazG; nucleoside triphosphate pyrophosphatase: yhdE.
- UDP-glucose <=> D-Glucose 1-phosphate. UDP-glucose + H2O <=> UMP + D-Glucose 1-phosphate (R00287, EC 3.6.1.9). Catalysed by nucleoside triphosphate diphosphatase: mazG.
- Toluate <=> cis-1,2-Dihydroxy-4-methylcyclohexa-3,5-diene-1-carboxylate. Toluate + Oxygen + NADPH + H+ <=> cis-1,2-Dihydroxy-4-methylcyclohexa-3,5-diene-1-carboxylate + NADP+ (R05291, EC 1.14.12.-). Catalysed by benzoate/toluate 1,2-dioxygenase subunit beta: cbdB.
- 3-Oxoadipyl-CoA <=> 3-Oxoadipate. Succinyl-CoA + 3-Oxoadipate <=> Succinate + 3-Oxoadipyl-CoA (R02990, EC 2.8.3.6). Catalysed by 3-oxoadipate CoA-transferase, alpha subunit: pcaI (SC65A3_01300); 3-oxoadipate CoA-transferase, beta subunit: pcaJ (SC65A3_01301).
- 3-Hydroxyanthranilate <=> Cinnavalininate. 2 3-Hydroxyanthranilate + 4 Oxygen <=> Cinnavalininate + 2 Superoxide + 2 Hydrogen peroxide + 2 H+ (R02670, EC 1.11.1.6). Catalysed by catalase: katA (SC65A3_00526).
- Nicotinate D-ribonucleotide <=> Deamino-NAD+. Deamino-NAD+ + H2O <=> AMP + Nicotinate D-ribonucleotide (R03004, EC 3.6.1.9). Catalysed by nucleoside triphosphate diphosphatase: mazG.
- (1R,6S)-1,6-Dihydroxycyclohexa-2,4-diene-1-carboxylate <=> Benzoate. Benzoate + NADPH + H+ + Oxygen <=> (1R,6S)-1,6-Dihydroxycyclohexa-2,4-diene-1-carboxylate + NADP+ (R05622, EC 1.14.12.10). Catalysed by benzoate/toluate 1,2-dioxygenase subunit beta: cbdB.
- dTTP <=> dTMP. dTTP + H2O <=> dTMP + Diphosphate (R11323, EC 3.6.1.9, 3.6.1.-). Catalysed by nucleoside triphosphate diphosphatase: mazG; nucleoside triphosphate pyrophosphatase: yhdE.
- 3-Oxopimeloyl-CoA <=> Glutaryl-CoA. 3-Oxopimeloyl-CoA + CoA <=> Glutaryl-CoA + Acetyl-CoA (R05586, EC 2.3.1.16). Catalysed by acetyl-CoA acyltransferase: fadA_1.
- (S)-Allantoin <=> (R)(-)-Allantoin (R03925, EC 5.1.99.3). Catalysed by allantoin racemase: hyuA (SC65A3_02146).
- Urea <=> HCO3-. Urea + 2 H2O <=> HCO3- + 2 Ammonia (R13420, EC 3.5.1.5). Catalysed by urease subunit alpha: ureC1 (SC65A3_01585), ureC (SC65A3_01640); urease subunit gamma: ureA_2 (SC65A3_01642).
- S-(Hydroxymethyl)glutathione <=> S-Formylglutathione. S-(Hydroxymethyl)glutathione + NAD+ <=> S-Formylglutathione + NADH + H+ (R06983, EC 1.1.1.284). Catalysed by S-(hydroxymethyl)glutathione dehydrogenase / alcohol dehydrogenase: frmA.
- Molybdoenzyme molybdenum cofactor <=> Cytidylyl molybdenum cofactor. Molybdoenzyme molybdenum cofactor + CTP <=> Cytidylyl molybdenum cofactor + Diphosphate (R11582, EC 2.7.7.76). Catalysed by molybdenum cofactor cytidylyltransferase: SC65A3_00724.
- Propanoate <=> Propanoyl-CoA. ATP + Propanoate + CoA <=> AMP + Diphosphate + Propanoyl-CoA (R00925, EC 6.2.1.1, 6.2.1.17). Catalysed by acetyl-CoA synthetase: acsA_2, acs; propionyl-CoA synthetase: acsA_1 (SC65A3_01074).
- 3,4-Dihydroxymandelaldehyde <=> 3,4-Dihydroxyphenylethyleneglycol. 3,4-Dihydroxyphenylethyleneglycol + NAD+ <=> 3,4-Dihydroxymandelaldehyde + NADH + H+ (R04880, EC 1.1.1.1). Catalysed by S-(hydroxymethyl)glutathione dehydrogenase / alcohol dehydrogenase: frmA.
- L-Glutamate 5-semialdehyde <=> L-Glutamate. L-Glutamate 5-semialdehyde + NAD+ + H2O <=> L-Glutamate + NADH + H+ (R00245, EC 1.2.1.88). Catalysed by RHH-type transcriptional regulator, proline utilization regulon repressor / proline dehydrogenase / delta 1-pyrroline-5-carboxylate dehydrogenase: putA.
- Cys-Gly <=> Glycine + L-Cysteine. Cys-Gly + H2O <=> L-Cysteine + Glycine (R00899, EC 3.4.11.1). Catalysed by leucyl aminopeptidase: pepA (SC65A3_02510).
- R-S-Cysteinylglycine <=> S-Substituted L-cysteine. R-S-Cysteinylglycine + H2O <=> S-Substituted L-cysteine + Glycine (R04951, EC 3.4.11.1). Catalysed by leucyl aminopeptidase: pepA.
- Glutathione disulfide <=> Glutathione. 2 Glutathione + NADP+ <=> Glutathione disulfide + NADPH + H+ (R00115, EC 1.8.1.7). Catalysed by glutathione reductase (NADPH): gor (SC65A3_00559).
- ITP <=> IMP. ITP + H2O <=> IMP + Diphosphate (R00720, EC 3.6.1.66, 3.6.1.8). Catalysed by nucleoside triphosphate diphosphatase: mazG.
- Ethanol <=> Acetaldehyde. Ethanol + NAD+ <=> Acetaldehyde + NADH + H+ (R00754, EC 1.1.1.1). Catalysed by S-(hydroxymethyl)glutathione dehydrogenase / alcohol dehydrogenase: frmA.
- Nicotinamide D-ribonucleotide <=> NAD+. NAD+ + H2O <=> AMP + Nicotinamide D-ribonucleotide (R00103, EC 3.6.1.9). Catalysed by nucleoside triphosphate diphosphatase: mazG.
- Selenohomocysteine <=> L-Selenomethionine. Selenohomocysteine + 5-Methyltetrahydropteroyltri-L-glutamate <=> L-Selenomethionine + Tetrahydropteroyltri-L-glutamate (R09365, EC 2.1.1.14). Catalysed by 5-methyltetrahydropteroyltriglutamate--homocysteine methyltransferase: xecA1.
- trans-3-Chloroallyl aldehyde <=> trans-3-Chloro-2-propene-1-ol. trans-3-Chloro-2-propene-1-ol + NAD+ <=> trans-3-Chloroallyl aldehyde + NADH + H+ (R05233, EC 1.1.1.1). Catalysed by S-(hydroxymethyl)glutathione dehydrogenase / alcohol dehydrogenase: frmA.
- cis-3-Chloroallyl aldehyde <=> cis-3-Chloro-2-propene-1-ol. cis-3-Chloro-2-propene-1-ol + NAD+ <=> cis-3-Chloroallyl aldehyde + NADH + H+ (R05234, EC 1.1.1.1). Catalysed by S-(hydroxymethyl)glutathione dehydrogenase / alcohol dehydrogenase: frmA.
- Adipyl-CoA <=> 5-Carboxy-2-pentenoyl-CoA. Adipyl-CoA + FAD <=> 5-Carboxy-2-pentenoyl-CoA + FADH2 (R06943, EC 1.3.99.-). Catalysed by acyl-CoA dehydrogenase: mmgC_2 (SC65A3_01338).
- 2-Fluorobenzoate <=> 2-Fluorocyclohexadiene-cis,cis-1,2-diol-1-carboxylate. 2-Fluorobenzoate + NADH + H+ + Oxygen <=> 2-Fluorocyclohexadiene-cis,cis-1,2-diol-1-carboxylate + NAD+ (R08100, EC 1.14.12.10). Catalysed by benzoate/toluate 1,2-dioxygenase subunit beta: cbdB.
- 3-Fluorobenzoate <=> 5-Fluorocyclohexadiene-cis,cis-1,2-diol-1-carboxylate. 3-Fluorobenzoate + NADH + H+ + Oxygen <=> 5-Fluorocyclohexadiene-cis,cis-1,2-diol-1-carboxylate + NAD+ (R08109, EC 1.14.12.10). Catalysed by benzoate/toluate 1,2-dioxygenase subunit beta: cbdB.
- 4-Fluorobenzoate <=> 4-Fluorocyclohexadiene-cis,cis-1,2-diol-1-carboxylate. 4-Fluorobenzoate + NADH + H+ + Oxygen <=> 4-Fluorocyclohexadiene-cis,cis-1,2-diol-1-carboxylate + NAD+ (R08110, EC 1.14.12.10). Catalysed by benzoate/toluate 1,2-dioxygenase subunit beta: cbdB.
- (S)-2-Aminobutanoate <=> gamma-L-Glutamyl-L-2-aminobutyrate. ATP + L-Glutamate + (S)-2-Aminobutanoate <=> ADP + Orthophosphate + gamma-L-Glutamyl-L-2-aminobutyrate (R10993, EC 6.3.2.2). Catalysed by glutamate---cysteine ligase: gshA.

Other genes on the map
- atpA (SC65A3_00178): F-type H+/Na+-transporting ATPase subunit alpha [K02111; EC 7.1.2.2, 7.2.2.1]
- atpD (SC65A3_00180): F-type H+/Na+-transporting ATPase subunit beta [K02112; EC 7.1.2.2, 7.2.2.1]
- atpC (SC65A3_00181): F-type H+-transporting ATPase subunit epsilon [K02114]

This pathway is Metabolic pathways - Psychrobacter sp. SC65A.3.
KEGG pathway psye01100
Class: Pathway map

Modules complete in this genome
- De novo purine biosynthesis, PRPP + glutamine => IMP (M00048)
- NADH:quinone oxidoreductase, prokaryotes (M00144)
- Succinate dehydrogenase, prokaryotes (M00149)
- Isoleucine biosynthesis, threonine => 2-oxobutanoate => isoleucine (M00570)
- F-type ATPase, prokaryotes and chloroplasts (M00157)
- Proline degradation, proline => glutamate (M00970)
- UDP-GlcNAc biosynthesis, prokaryotes, Fru-6P => UDP-GlcNAc (M00909)
- UDP-MurNAc biosynthesis, Fru-6P => UDP-MurNAc (M00995)
- PreQ1 biosynthesis, GTP => 7-Aminomethyl-7-deazaguanine (M00988)
